Reactions with no subsystem in an organism or community that the file does not name (part 64 of 119)
Subsystem of pcSecKmarx_NG (edkerk/pcSecYeastSpecies), a genome-scale metabolic model of an organism or community that the file does not name. It holds 17609 reactions and 738 genes.

12497. Biding of KLMA_10635-SRPC-SRC to the translocator SEC61C alternative SRCPC and SRC dissociation (KLMA_10635_co_translation_TC_sec_SSH1C_complex)
   2 H2O + 2 GTP + KLMA 10635 translocate 2 → H+ + 2 phosphate + 2 GDP + KLMA 10635 translocate 3  (cytoplasm)

12498. KLMA_10649 signal peptide recognition (KLMA_10649_co_translation_TC_sec_SRPC_complex)
   KLMA 10649 peptide → KLMA 10649 translocate 1  (cytoplasm)

12499. KLMA_10649 signal peptide recognition (KLMA_10649_co_translation_TC_sec_SRC_complex)
   KLMA 10649 translocate 1 → KLMA 10649 translocate 2  (cytoplasm)

12500. Biding of KLMA_10649-SRPC-SRC to the translocator SEC61C SRCPC and SRC dissociation (KLMA_10649_co_translation_TC_sec_SEC61C_complex)
   2 H2O + 2 GTP + KLMA 10649 translocate 2 → H+ + 2 phosphate + 2 GDP + KLMA 10649 translocate 3  (cytoplasm)

12501. Biding of KLMA_10649-SRPC-SRC to the translocator SEC61C alternative SRCPC and SRC dissociation (KLMA_10649_co_translation_TC_sec_SSH1C_complex)
   2 H2O + 2 GTP + KLMA 10649 translocate 2 → H+ + 2 phosphate + 2 GDP + KLMA 10649 translocate 3  (cytoplasm)

12502. KLMA_10653_Post_translation_PSTA_sec_RAC_complex
   KLMA 10653 peptide → KLMA 10653 translocate 1  (cytoplasm)

12503. KLMA_10653_Post_translation_PSTA_sec_Ssa1_Ydj1_Snl1_complex
   ATP + H2O + KLMA 10653 translocate 1 → H+ + ADP + phosphate + KLMA 10653 translocate 2  (cytoplasm)

12504. KLMA_10653_Post_translation_PSTA_sec_SEC61SEC63C_complex
   KLMA 10653 translocate 2 → KLMA 10653 translocate 3  (cytoplasm)

12505. KLMA_10654_Post_translation_PSTA_sec_RAC_complex
   KLMA 10654 peptide → KLMA 10654 translocate 1  (cytoplasm)

12506. KLMA_10654_Post_translation_PSTA_sec_Ssa1_Ydj1_Snl1_complex
   ATP + H2O + KLMA 10654 translocate 1 → H+ + ADP + phosphate + KLMA 10654 translocate 2  (cytoplasm)

12507. KLMA_10654_Post_translation_PSTA_sec_SEC61SEC63C_complex
   KLMA 10654 translocate 2 → KLMA 10654 translocate 3  (cytoplasm)

12508. KLMA_10655_Post_translation_PSTA_sec_RAC_complex
   KLMA 10655 peptide → KLMA 10655 translocate 1  (cytoplasm)

12509. KLMA_10655_Post_translation_PSTA_sec_Ssa1_Ydj1_Snl1_complex
   ATP + H2O + KLMA 10655 translocate 1 → H+ + ADP + phosphate + KLMA 10655 translocate 2  (cytoplasm)

12510. KLMA_10655_Post_translation_PSTA_sec_SEC61SEC63C_complex
   KLMA 10655 translocate 2 → KLMA 10655 translocate 3  (cytoplasm)

12511. KLMA_10656 signal peptide recognition (KLMA_10656_co_translation_TC_sec_SRPC_complex)
   KLMA 10656 peptide → KLMA 10656 translocate 1  (cytoplasm)

12512. KLMA_10656 signal peptide recognition (KLMA_10656_co_translation_TC_sec_SRC_complex)
   KLMA 10656 translocate 1 → KLMA 10656 translocate 2  (cytoplasm)

12513. Biding of KLMA_10656-SRPC-SRC to the translocator SEC61C SRCPC and SRC dissociation (KLMA_10656_co_translation_TC_sec_SEC61C_complex)
   2 H2O + 2 GTP + KLMA 10656 translocate 2 → H+ + 2 phosphate + 2 GDP + KLMA 10656 translocate 3  (cytoplasm)

12514. Biding of KLMA_10656-SRPC-SRC to the translocator SEC61C alternative SRCPC and SRC dissociation (KLMA_10656_co_translation_TC_sec_SSH1C_complex)
   2 H2O + 2 GTP + KLMA 10656 translocate 2 → H+ + 2 phosphate + 2 GDP + KLMA 10656 translocate 3  (cytoplasm)

12515. KLMA_10658 signal peptide recognition (KLMA_10658_co_translation_TC_sec_SRPC_complex)
   KLMA 10658 peptide → KLMA 10658 translocate 1  (cytoplasm)

12516. KLMA_10658 signal peptide recognition (KLMA_10658_co_translation_TC_sec_SRC_complex)
   KLMA 10658 translocate 1 → KLMA 10658 translocate 2  (cytoplasm)

12517. Biding of KLMA_10658-SRPC-SRC to the translocator SEC61C SRCPC and SRC dissociation (KLMA_10658_co_translation_TC_sec_SEC61C_complex)
   2 H2O + 2 GTP + KLMA 10658 translocate 2 → H+ + 2 phosphate + 2 GDP + KLMA 10658 translocate 3  (cytoplasm)

12518. Biding of KLMA_10658-SRPC-SRC to the translocator SEC61C alternative SRCPC and SRC dissociation (KLMA_10658_co_translation_TC_sec_SSH1C_complex)
   2 H2O + 2 GTP + KLMA 10658 translocate 2 → H+ + 2 phosphate + 2 GDP + KLMA 10658 translocate 3  (cytoplasm)

12519. KLMA_10663 folding into c (KLMA_10663_folding_c)
   KLMA 10663 peptide → KLMA 10663 folding  (cytoplasm)

12520. KLMA_10663 Misfolding (KLMA_10663_misfold_c)
   KLMA 10663 folding → KLMA 10663 misfolding  (cytoplasm)

12521. KLMA_10663 Misfolding (KLMA_10663_degradation_misfolding_c)
   KLMA 10663 misfolding → KLMA 10663 subunit  (cytoplasm)

12522. r_KLMA_10663_subunit_degradation
   197 ATP + 197 H2O + KLMA 10663 subunit → 197 H+ + 197 ADP + 197 phosphate + 12 L-glycine + 8 L-serine + 10 L-glutamate + 5 L-glutamine + 9 L-aspartate + 12 L-alanine + 5 L-asparagine + 7 L-arginine + 8 L-threonine + L-cysteine + 3 L-tryptophan + 3 L-methionine + 16 L-leucine + 11 L-valine + 10 L-isoleucine + 13 L-lysine + 7 L-proline + 2 L-histidine + 6 L-phenylalanine + 5 L-tyrosine  (cytoplasm)

12523. KLMA_10670 folding into c (KLMA_10670_folding_c)
   KLMA 10670 peptide → KLMA 10670 folding  (cytoplasm)

12524. KLMA_10670 Misfolding (KLMA_10670_misfold_c)
   KLMA 10670 folding → KLMA 10670 misfolding  (cytoplasm)

12525. KLMA_10670 Misfolding (KLMA_10670_degradation_misfolding_c)
   KLMA 10670 misfolding → KLMA 10670 subunit  (cytoplasm)

12526. r_KLMA_10670_subunit_degradation
   721 ATP + 721 H2O + KLMA 10670 subunit → 721 H+ + 721 ADP + 721 phosphate + 32 L-glycine + 28 L-serine + 62 L-glutamate + 26 L-glutamine + 29 L-aspartate + 42 L-alanine + 16 L-asparagine + 35 L-arginine + 25 L-threonine + 3 L-cysteine + L-tryptophan + 11 L-methionine + 51 L-leucine + 39 L-valine + 30 L-isoleucine + 45 L-lysine + 24 L-proline + 13 L-histidine + 28 L-phenylalanine + 16 L-tyrosine  (cytoplasm)

12527. KLMA_10673 folding into c (KLMA_10673_folding_c)
   KLMA 10673 peptide → KLMA 10673 folding  (cytoplasm)

12528. KLMA_10673 Misfolding (KLMA_10673_misfold_c)
   KLMA 10673 folding → KLMA 10673 misfolding  (cytoplasm)

12529. KLMA_10673 Misfolding (KLMA_10673_degradation_misfolding_c)
   KLMA 10673 misfolding → KLMA 10673 subunit  (cytoplasm)

12530. r_KLMA_10673_subunit_degradation
   214 ATP + 214 H2O + KLMA 10673 subunit → 214 H+ + 214 ADP + 214 phosphate + 14 L-glycine + 8 L-serine + 13 L-glutamate + 8 L-glutamine + 10 L-aspartate + 3 L-alanine + 8 L-asparagine + 8 L-arginine + 5 L-threonine + 5 L-cysteine + L-tryptophan + 6 L-methionine + 13 L-leucine + 11 L-valine + 9 L-isoleucine + 17 L-lysine + 6 L-proline + 12 L-phenylalanine + 9 L-tyrosine  (cytoplasm)

12531. KLMA_10677 folding into c (KLMA_10677_folding_c)
   KLMA 10677 peptide → KLMA 10677 folding  (cytoplasm)

12532. KLMA_10677 Misfolding (KLMA_10677_misfold_c)
   KLMA 10677 folding → KLMA 10677 misfolding  (cytoplasm)

12533. KLMA_10677 Misfolding (KLMA_10677_degradation_misfolding_c)
   KLMA 10677 misfolding → KLMA 10677 subunit  (cytoplasm)

12534. r_KLMA_10677_subunit_degradation
   577 ATP + 577 H2O + KLMA 10677 subunit → 577 H+ + 577 ADP + 577 phosphate + 42 L-glycine + 28 L-serine + 24 L-glutamate + 16 L-glutamine + 25 L-aspartate + 42 L-alanine + 18 L-asparagine + 11 L-arginine + 24 L-threonine + 3 L-tryptophan + 3 L-methionine + 38 L-leucine + 33 L-valine + 25 L-isoleucine + 28 L-lysine + 23 L-proline + 18 L-histidine + 28 L-phenylalanine + 16 L-tyrosine  (cytoplasm)

12535. KLMA_10678_Post_translation_PSTA_sec_RAC_complex
   KLMA 10678 peptide → KLMA 10678 translocate 1  (cytoplasm)

12536. KLMA_10678_Post_translation_PSTA_sec_Ssa1_Ydj1_Snl1_complex
   ATP + H2O + KLMA 10678 translocate 1 → H+ + ADP + phosphate + KLMA 10678 translocate 2  (cytoplasm)

12537. KLMA_10678_Post_translation_PSTA_sec_SEC61SEC63C_complex
   KLMA 10678 translocate 2 → KLMA 10678 translocate 3  (cytoplasm)

12538. KLMA_10682 folding into c (KLMA_10682_folding_c)
   KLMA 10682 peptide → KLMA 10682 folding  (cytoplasm)

12539. KLMA_10682 Misfolding (KLMA_10682_misfold_c)
   KLMA 10682 folding → KLMA 10682 misfolding  (cytoplasm)

12540. KLMA_10682 Misfolding (KLMA_10682_degradation_misfolding_c)
   KLMA 10682 misfolding → KLMA 10682 subunit  (cytoplasm)

12541. r_KLMA_10682_subunit_degradation
   414 ATP + 414 H2O + KLMA 10682 subunit → 414 H+ + 414 ADP + 414 phosphate + 28 L-glycine + 17 L-serine + 25 L-glutamate + 12 L-glutamine + 16 L-aspartate + 36 L-alanine + 10 L-asparagine + 9 L-arginine + 23 L-threonine + 4 L-cysteine + 2 L-tryptophan + 8 L-methionine + 24 L-leucine + 22 L-valine + 18 L-isoleucine + 23 L-lysine + 13 L-proline + 7 L-histidine + 11 L-phenylalanine + 12 L-tyrosine  (cytoplasm)

12542. KLMA_10683 folding into c (KLMA_10683_folding_c)
   KLMA 10683 peptide → KLMA 10683 folding  (cytoplasm)

12543. KLMA_10683 Misfolding (KLMA_10683_misfold_c)
   KLMA 10683 folding → KLMA 10683 misfolding  (cytoplasm)

12544. KLMA_10683 Misfolding (KLMA_10683_degradation_misfolding_c)
   KLMA 10683 misfolding → KLMA 10683 subunit  (cytoplasm)

12545. r_KLMA_10683_subunit_degradation
   427 ATP + 427 H2O + KLMA 10683 subunit → 427 H+ + 427 ADP + 427 phosphate + 20 L-glycine + 14 L-serine + 27 L-glutamate + 12 L-glutamine + 18 L-aspartate + 19 L-alanine + 18 L-asparagine + 12 L-arginine + 16 L-threonine + 2 L-cysteine + 5 L-tryptophan + 3 L-methionine + 40 L-leucine + 23 L-valine + 23 L-isoleucine + 25 L-lysine + 17 L-proline + 8 L-histidine + 16 L-phenylalanine + 12 L-tyrosine  (cytoplasm)

12546. KLMA_10684 signal peptide recognition (KLMA_10684_co_translation_TC_sec_SRPC_complex)
   KLMA 10684 peptide → KLMA 10684 translocate 1  (cytoplasm)

12547. KLMA_10684 signal peptide recognition (KLMA_10684_co_translation_TC_sec_SRC_complex)
   KLMA 10684 translocate 1 → KLMA 10684 translocate 2  (cytoplasm)

12548. Biding of KLMA_10684-SRPC-SRC to the translocator SEC61C SRCPC and SRC dissociation (KLMA_10684_co_translation_TC_sec_SEC61C_complex)
   2 H2O + 2 GTP + KLMA 10684 translocate 2 → H+ + 2 phosphate + 2 GDP + KLMA 10684 translocate 3  (cytoplasm)

12549. Biding of KLMA_10684-SRPC-SRC to the translocator SEC61C alternative SRCPC and SRC dissociation (KLMA_10684_co_translation_TC_sec_SSH1C_complex)
   2 H2O + 2 GTP + KLMA 10684 translocate 2 → H+ + 2 phosphate + 2 GDP + KLMA 10684 translocate 3  (cytoplasm)

12550. KLMA_10689_Post_translation_PSTB_sec_Sgt2_Get4_Get5_complex
   KLMA 10689 peptide → KLMA 10689 translocate 1  (cytoplasm)

12551. KLMA_10689_Post_translation_PSTB_sec_Get3_complex
   ATP + H2O + KLMA 10689 translocate 1 → H+ + ADP + phosphate + KLMA 10689 translocate 2  (cytoplasm)

12552. KLMA_10705 folding into c (KLMA_10705_folding_c)
   KLMA 10705 peptide → KLMA 10705 folding  (cytoplasm)

12553. KLMA_10705 Misfolding (KLMA_10705_misfold_c)
   KLMA 10705 folding → KLMA 10705 misfolding  (cytoplasm)

12554. KLMA_10705 Misfolding (KLMA_10705_degradation_misfolding_c)
   KLMA 10705 misfolding → KLMA 10705 subunit  (cytoplasm)

12555. r_KLMA_10705_subunit_degradation
   287 ATP + 287 H2O + KLMA 10705 subunit → 287 H+ + 287 ADP + 287 phosphate + 12 L-glycine + 23 L-serine + 13 L-glutamate + 12 L-glutamine + 14 L-aspartate + 12 L-alanine + 11 L-asparagine + L-arginine + 9 L-threonine + L-cysteine + L-tryptophan + 2 L-methionine + 20 L-leucine + 20 L-valine + 18 L-isoleucine + 18 L-lysine + 11 L-proline + 5 L-histidine + 10 L-phenylalanine + 9 L-tyrosine  (cytoplasm)

12556. KLMA_10707 signal peptide recognition (KLMA_10707_co_translation_TC_sec_SRPC_complex)
   KLMA 10707 peptide → KLMA 10707 translocate 1  (cytoplasm)

12557. KLMA_10707 signal peptide recognition (KLMA_10707_co_translation_TC_sec_SRC_complex)
   KLMA 10707 translocate 1 → KLMA 10707 translocate 2  (cytoplasm)

12558. Biding of KLMA_10707-SRPC-SRC to the translocator SEC61C SRCPC and SRC dissociation (KLMA_10707_co_translation_TC_sec_SEC61C_complex)
   2 H2O + 2 GTP + KLMA 10707 translocate 2 → H+ + 2 phosphate + 2 GDP + KLMA 10707 translocate 3  (cytoplasm)

12559. Biding of KLMA_10707-SRPC-SRC to the translocator SEC61C alternative SRCPC and SRC dissociation (KLMA_10707_co_translation_TC_sec_SSH1C_complex)
   2 H2O + 2 GTP + KLMA 10707 translocate 2 → H+ + 2 phosphate + 2 GDP + KLMA 10707 translocate 3  (cytoplasm)

12560. KLMA_10710 signal peptide recognition (KLMA_10710_co_translation_TC_sec_SRPC_complex)
   KLMA 10710 peptide → KLMA 10710 translocate 1  (cytoplasm)

12561. KLMA_10710 signal peptide recognition (KLMA_10710_co_translation_TC_sec_SRC_complex)
   KLMA 10710 translocate 1 → KLMA 10710 translocate 2  (cytoplasm)

12562. Biding of KLMA_10710-SRPC-SRC to the translocator SEC61C SRCPC and SRC dissociation (KLMA_10710_co_translation_TC_sec_SEC61C_complex)
   2 H2O + 2 GTP + KLMA 10710 translocate 2 → H+ + 2 phosphate + 2 GDP + KLMA 10710 translocate 3  (cytoplasm)

12563. Biding of KLMA_10710-SRPC-SRC to the translocator SEC61C alternative SRCPC and SRC dissociation (KLMA_10710_co_translation_TC_sec_SSH1C_complex)
   2 H2O + 2 GTP + KLMA 10710 translocate 2 → H+ + 2 phosphate + 2 GDP + KLMA 10710 translocate 3  (cytoplasm)

12564. KLMA_10714 folding into c (KLMA_10714_folding_c)
   KLMA 10714 peptide → KLMA 10714 folding  (cytoplasm)

12565. KLMA_10714 Misfolding (KLMA_10714_misfold_c)
   KLMA 10714 folding → KLMA 10714 misfolding  (cytoplasm)

12566. KLMA_10714 Misfolding (KLMA_10714_degradation_misfolding_c)
   KLMA 10714 misfolding → KLMA 10714 subunit  (cytoplasm)

12567. r_KLMA_10714_subunit_degradation
   412 ATP + 412 H2O + KLMA 10714 subunit → 412 H+ + 412 ADP + 412 phosphate + 19 L-glycine + 21 L-serine + 22 L-glutamate + 11 L-glutamine + 21 L-aspartate + 13 L-alanine + 16 L-asparagine + 14 L-arginine + 13 L-threonine + 8 L-cysteine + 3 L-tryptophan + 12 L-methionine + 28 L-leucine + 27 L-valine + 20 L-isoleucine + 15 L-lysine + 13 L-proline + 10 L-histidine + 13 L-phenylalanine + 19 L-tyrosine  (cytoplasm)

12568. KLMA_10717 signal peptide recognition (KLMA_10717_co_translation_TC_sec_SRPC_complex)
   KLMA 10717 peptide → KLMA 10717 translocate 1  (cytoplasm)

12569. KLMA_10717 signal peptide recognition (KLMA_10717_co_translation_TC_sec_SRC_complex)
   KLMA 10717 translocate 1 → KLMA 10717 translocate 2  (cytoplasm)

12570. Biding of KLMA_10717-SRPC-SRC to the translocator SEC61C SRCPC and SRC dissociation (KLMA_10717_co_translation_TC_sec_SEC61C_complex)
   2 H2O + 2 GTP + KLMA 10717 translocate 2 → H+ + 2 phosphate + 2 GDP + KLMA 10717 translocate 3  (cytoplasm)

12571. Biding of KLMA_10717-SRPC-SRC to the translocator SEC61C alternative SRCPC and SRC dissociation (KLMA_10717_co_translation_TC_sec_SSH1C_complex)
   2 H2O + 2 GTP + KLMA 10717 translocate 2 → H+ + 2 phosphate + 2 GDP + KLMA 10717 translocate 3  (cytoplasm)

12572. KLMA_10731 folding into c (KLMA_10731_folding_c)
   KLMA 10731 peptide → KLMA 10731 folding  (cytoplasm)

12573. KLMA_10731 Misfolding (KLMA_10731_misfold_c)
   KLMA 10731 folding → KLMA 10731 misfolding  (cytoplasm)

12574. KLMA_10731 Misfolding (KLMA_10731_degradation_misfolding_c)
   KLMA 10731 misfolding → KLMA 10731 subunit  (cytoplasm)

12575. r_KLMA_10731_subunit_degradation
   347 ATP + 347 H2O + KLMA 10731 subunit → 347 H+ + 347 ADP + 347 phosphate + 28 L-glycine + 15 L-serine + 21 L-glutamate + 6 L-glutamine + 17 L-aspartate + 24 L-alanine + 6 L-asparagine + 16 L-arginine + 13 L-threonine + 2 L-cysteine + 3 L-tryptophan + 6 L-methionine + 27 L-leucine + 21 L-valine + 15 L-isoleucine + 20 L-lysine + 6 L-proline + 5 L-histidine + 8 L-phenylalanine + 9 L-tyrosine  (cytoplasm)

12576. KLMA_10735 folding into c (KLMA_10735_folding_c)
   KLMA 10735 peptide → KLMA 10735 folding  (cytoplasm)

12577. KLMA_10735 Misfolding (KLMA_10735_misfold_c)
   KLMA 10735 folding → KLMA 10735 misfolding  (cytoplasm)

12578. KLMA_10735 Misfolding (KLMA_10735_degradation_misfolding_c)
   KLMA 10735 misfolding → KLMA 10735 subunit  (cytoplasm)

12579. r_KLMA_10735_subunit_degradation
   282 ATP + 282 H2O + KLMA 10735 subunit → 282 H+ + 282 ADP + 282 phosphate + 17 L-glycine + 11 L-serine + 13 L-glutamate + 7 L-glutamine + 16 L-aspartate + 10 L-alanine + 5 L-asparagine + 14 L-arginine + 12 L-threonine + 5 L-cysteine + 6 L-methionine + 25 L-leucine + 13 L-valine + 19 L-isoleucine + 13 L-lysine + 10 L-proline + 3 L-histidine + 11 L-phenylalanine + 8 L-tyrosine  (cytoplasm)

12580. KLMA_10739 signal peptide recognition (KLMA_10739_co_translation_TC_sec_SRPC_complex)
   KLMA 10739 peptide → KLMA 10739 translocate 1  (cytoplasm)

12581. KLMA_10739 signal peptide recognition (KLMA_10739_co_translation_TC_sec_SRC_complex)
   KLMA 10739 translocate 1 → KLMA 10739 translocate 2  (cytoplasm)

12582. Biding of KLMA_10739-SRPC-SRC to the translocator SEC61C SRCPC and SRC dissociation (KLMA_10739_co_translation_TC_sec_SEC61C_complex)
   2 H2O + 2 GTP + KLMA 10739 translocate 2 → H+ + 2 phosphate + 2 GDP + KLMA 10739 translocate 3  (cytoplasm)

12583. Biding of KLMA_10739-SRPC-SRC to the translocator SEC61C alternative SRCPC and SRC dissociation (KLMA_10739_co_translation_TC_sec_SSH1C_complex)
   2 H2O + 2 GTP + KLMA 10739 translocate 2 → H+ + 2 phosphate + 2 GDP + KLMA 10739 translocate 3  (cytoplasm)

12584. KLMA_10742 folding into c (KLMA_10742_folding_c)
   KLMA 10742 peptide → KLMA 10742 folding  (cytoplasm)

12585. KLMA_10742 Misfolding (KLMA_10742_misfold_c)
   KLMA 10742 folding → KLMA 10742 misfolding  (cytoplasm)

12586. KLMA_10742 Misfolding (KLMA_10742_degradation_misfolding_c)
   KLMA 10742 misfolding → KLMA 10742 subunit  (cytoplasm)

12587. r_KLMA_10742_subunit_degradation
   659 ATP + 659 H2O + KLMA 10742 subunit → 659 H+ + 659 ADP + 659 phosphate + 43 L-glycine + 33 L-serine + 38 L-glutamate + 14 L-glutamine + 23 L-aspartate + 49 L-alanine + 28 L-asparagine + 17 L-arginine + 31 L-threonine + 3 L-cysteine + 4 L-tryptophan + 7 L-methionine + 37 L-leucine + 39 L-valine + 42 L-isoleucine + 37 L-lysine + 21 L-proline + 3 L-histidine + 22 L-phenylalanine + 17 L-tyrosine  (cytoplasm)

12588. KLMA_10747 folding into c (KLMA_10747_folding_c)
   KLMA 10747 peptide → KLMA 10747 folding  (cytoplasm)

12589. KLMA_10747 Misfolding (KLMA_10747_misfold_c)
   KLMA 10747 folding → KLMA 10747 misfolding  (cytoplasm)

12590. KLMA_10747 Misfolding (KLMA_10747_degradation_misfolding_c)
   KLMA 10747 misfolding → KLMA 10747 subunit  (cytoplasm)

12591. r_KLMA_10747_subunit_degradation
   461 ATP + 461 H2O + KLMA 10747 subunit → 461 H+ + 461 ADP + 461 phosphate + 16 L-glycine + 25 L-serine + 33 L-glutamate + 13 L-glutamine + 19 L-aspartate + 23 L-alanine + 18 L-asparagine + 11 L-arginine + 15 L-threonine + 10 L-cysteine + 4 L-tryptophan + 5 L-methionine + 44 L-leucine + 23 L-valine + 16 L-isoleucine + 26 L-lysine + 16 L-proline + 8 L-histidine + 16 L-phenylalanine + 15 L-tyrosine  (cytoplasm)

12592. KLMA_10752 folding into c (KLMA_10752_folding_c)
   KLMA 10752 peptide → KLMA 10752 folding  (cytoplasm)

12593. KLMA_10752 Misfolding (KLMA_10752_misfold_c)
   KLMA 10752 folding → KLMA 10752 misfolding  (cytoplasm)

12594. KLMA_10752 Misfolding (KLMA_10752_degradation_misfolding_c)
   KLMA 10752 misfolding → KLMA 10752 subunit  (cytoplasm)

12595. r_KLMA_10752_subunit_degradation
   404 ATP + 404 H2O + KLMA 10752 subunit → 404 H+ + 404 ADP + 404 phosphate + 15 L-glycine + 23 L-serine + 21 L-glutamate + 12 L-glutamine + 24 L-aspartate + 22 L-alanine + 14 L-asparagine + 11 L-arginine + 14 L-threonine + 2 L-cysteine + 2 L-tryptophan + 6 L-methionine + 39 L-leucine + 15 L-valine + 27 L-isoleucine + 24 L-lysine + 10 L-proline + 6 L-histidine + 12 L-phenylalanine + 13 L-tyrosine  (cytoplasm)

12596. KLMA_10762 signal peptide recognition (KLMA_10762_co_translation_TC_sec_SRPC_complex)
   KLMA 10762 peptide → KLMA 10762 translocate 1  (cytoplasm)

12597. KLMA_10762 signal peptide recognition (KLMA_10762_co_translation_TC_sec_SRC_complex)
   KLMA 10762 translocate 1 → KLMA 10762 translocate 2  (cytoplasm)

12598. Biding of KLMA_10762-SRPC-SRC to the translocator SEC61C SRCPC and SRC dissociation (KLMA_10762_co_translation_TC_sec_SEC61C_complex)
   2 H2O + 2 GTP + KLMA 10762 translocate 2 → H+ + 2 phosphate + 2 GDP + KLMA 10762 translocate 3  (cytoplasm)

12599. Biding of KLMA_10762-SRPC-SRC to the translocator SEC61C alternative SRCPC and SRC dissociation (KLMA_10762_co_translation_TC_sec_SSH1C_complex)
   2 H2O + 2 GTP + KLMA 10762 translocate 2 → H+ + 2 phosphate + 2 GDP + KLMA 10762 translocate 3  (cytoplasm)

12600. KLMA_10763 folding into c (KLMA_10763_folding_c)
   KLMA 10763 peptide → KLMA 10763 folding  (cytoplasm)

12601. KLMA_10763 Misfolding (KLMA_10763_misfold_c)
   KLMA 10763 folding → KLMA 10763 misfolding  (cytoplasm)

12602. KLMA_10763 Misfolding (KLMA_10763_degradation_misfolding_c)
   KLMA 10763 misfolding → KLMA 10763 subunit  (cytoplasm)

12603. r_KLMA_10763_subunit_degradation
   721 ATP + 721 H2O + KLMA 10763 subunit → 721 H+ + 721 ADP + 721 phosphate + 39 L-glycine + 43 L-serine + 39 L-glutamate + 15 L-glutamine + 27 L-aspartate + 47 L-alanine + 34 L-asparagine + 10 L-arginine + 39 L-threonine + 9 L-tryptophan + 11 L-methionine + 48 L-leucine + 35 L-valine + 32 L-isoleucine + 43 L-lysine + 15 L-proline + 19 L-histidine + 37 L-phenylalanine + 14 L-tyrosine  (cytoplasm)

12604. KLMA_10771 folding into c (KLMA_10771_folding_c)
   KLMA 10771 peptide → KLMA 10771 folding  (cytoplasm)

12605. KLMA_10771 Misfolding (KLMA_10771_misfold_c)
   KLMA 10771 folding → KLMA 10771 misfolding  (cytoplasm)

12606. KLMA_10771 Misfolding (KLMA_10771_degradation_misfolding_c)
   KLMA 10771 misfolding → KLMA 10771 subunit  (cytoplasm)

12607. r_KLMA_10771_subunit_degradation
   510 ATP + 510 H2O + KLMA 10771 subunit → 510 H+ + 510 ADP + 510 phosphate + 25 L-glycine + 31 L-serine + 25 L-glutamate + 8 L-glutamine + 28 L-aspartate + 29 L-alanine + 23 L-asparagine + 18 L-arginine + 17 L-threonine + 8 L-cysteine + L-tryptophan + 7 L-methionine + 31 L-leucine + 35 L-valine + 33 L-isoleucine + 27 L-lysine + 10 L-proline + 11 L-histidine + 16 L-phenylalanine + 11 L-tyrosine  (cytoplasm)

12608. KLMA_10781 folding into c (KLMA_10781_folding_c)
   KLMA 10781 peptide → KLMA 10781 folding  (cytoplasm)

12609. KLMA_10781 Misfolding (KLMA_10781_misfold_c)
   KLMA 10781 folding → KLMA 10781 misfolding  (cytoplasm)

12610. KLMA_10781 Misfolding (KLMA_10781_degradation_misfolding_c)
   KLMA 10781 misfolding → KLMA 10781 subunit  (cytoplasm)

12611. r_KLMA_10781_subunit_degradation
   501 ATP + 501 H2O + KLMA 10781 subunit → 501 H+ + 501 ADP + 501 phosphate + 18 L-glycine + 30 L-serine + 26 L-glutamate + 13 L-glutamine + 21 L-aspartate + 28 L-alanine + 22 L-asparagine + 16 L-arginine + 21 L-threonine + 8 L-cysteine + 5 L-tryptophan + 9 L-methionine + 41 L-leucine + 20 L-valine + 34 L-isoleucine + 20 L-lysine + 14 L-proline + 12 L-histidine + 17 L-phenylalanine + 12 L-tyrosine  (cytoplasm)

12612. KLMA_10782 signal peptide recognition (KLMA_10782_co_translation_TC_sec_SRPC_complex)
   KLMA 10782 peptide → KLMA 10782 translocate 1  (cytoplasm)

12613. KLMA_10782 signal peptide recognition (KLMA_10782_co_translation_TC_sec_SRC_complex)
   KLMA 10782 translocate 1 → KLMA 10782 translocate 2  (cytoplasm)

12614. Biding of KLMA_10782-SRPC-SRC to the translocator SEC61C SRCPC and SRC dissociation (KLMA_10782_co_translation_TC_sec_SEC61C_complex)
   2 H2O + 2 GTP + KLMA 10782 translocate 2 → H+ + 2 phosphate + 2 GDP + KLMA 10782 translocate 3  (cytoplasm)

12615. Biding of KLMA_10782-SRPC-SRC to the translocator SEC61C alternative SRCPC and SRC dissociation (KLMA_10782_co_translation_TC_sec_SSH1C_complex)
   2 H2O + 2 GTP + KLMA 10782 translocate 2 → H+ + 2 phosphate + 2 GDP + KLMA 10782 translocate 3  (cytoplasm)

12616. KLMA_10783 folding into c (KLMA_10783_folding_c)
   KLMA 10783 peptide → KLMA 10783 folding  (cytoplasm)

12617. KLMA_10783 Misfolding (KLMA_10783_misfold_c)
   KLMA 10783 folding → KLMA 10783 misfolding  (cytoplasm)

12618. KLMA_10783 Misfolding (KLMA_10783_degradation_misfolding_c)
   KLMA 10783 misfolding → KLMA 10783 subunit  (cytoplasm)

12619. r_KLMA_10783_subunit_degradation
   364 ATP + 364 H2O + KLMA 10783 subunit → 364 H+ + 364 ADP + 364 phosphate + 22 L-glycine + 18 L-serine + 16 L-glutamate + 10 L-glutamine + 10 L-aspartate + 28 L-alanine + 14 L-asparagine + 4 L-arginine + 19 L-threonine + 4 L-cysteine + 5 L-tryptophan + 7 L-methionine + 15 L-leucine + 32 L-valine + 13 L-isoleucine + 21 L-lysine + 13 L-proline + 5 L-histidine + 12 L-phenylalanine + 13 L-tyrosine  (cytoplasm)

12620. KLMA_10787_Post_translation_PSTA_sec_RAC_complex
   KLMA 10787 peptide → KLMA 10787 translocate 1  (cytoplasm)

12621. KLMA_10787_Post_translation_PSTA_sec_Ssa1_Ydj1_Snl1_complex
   ATP + H2O + KLMA 10787 translocate 1 → H+ + ADP + phosphate + KLMA 10787 translocate 2  (cytoplasm)

12622. KLMA_10787_Post_translation_PSTA_sec_SEC61SEC63C_complex
   KLMA 10787 translocate 2 → KLMA 10787 translocate 3  (cytoplasm)

12623. KLMA_10788 signal peptide recognition (KLMA_10788_co_translation_TC_sec_SRPC_complex)
   KLMA 10788 peptide → KLMA 10788 translocate 1  (cytoplasm)

12624. KLMA_10788 signal peptide recognition (KLMA_10788_co_translation_TC_sec_SRC_complex)
   KLMA 10788 translocate 1 → KLMA 10788 translocate 2  (cytoplasm)

12625. Biding of KLMA_10788-SRPC-SRC to the translocator SEC61C SRCPC and SRC dissociation (KLMA_10788_co_translation_TC_sec_SEC61C_complex)
   2 H2O + 2 GTP + KLMA 10788 translocate 2 → H+ + 2 phosphate + 2 GDP + KLMA 10788 translocate 3  (cytoplasm)

12626. Biding of KLMA_10788-SRPC-SRC to the translocator SEC61C alternative SRCPC and SRC dissociation (KLMA_10788_co_translation_TC_sec_SSH1C_complex)
   2 H2O + 2 GTP + KLMA 10788 translocate 2 → H+ + 2 phosphate + 2 GDP + KLMA 10788 translocate 3  (cytoplasm)

12627. KLMA_10789_Post_translation_PSTA_sec_RAC_complex
   KLMA 10789 peptide → KLMA 10789 translocate 1  (cytoplasm)

12628. KLMA_10789_Post_translation_PSTA_sec_Ssa1_Ydj1_Snl1_complex
   ATP + H2O + KLMA 10789 translocate 1 → H+ + ADP + phosphate + KLMA 10789 translocate 2  (cytoplasm)

12629. KLMA_10789_Post_translation_PSTA_sec_SEC61SEC63C_complex
   KLMA 10789 translocate 2 → KLMA 10789 translocate 3  (cytoplasm)

12630. KLMA_10811 signal peptide recognition (KLMA_10811_co_translation_TC_sec_SRPC_complex)
   KLMA 10811 peptide → KLMA 10811 translocate 1  (cytoplasm)

12631. KLMA_10811 signal peptide recognition (KLMA_10811_co_translation_TC_sec_SRC_complex)
   KLMA 10811 translocate 1 → KLMA 10811 translocate 2  (cytoplasm)

12632. Biding of KLMA_10811-SRPC-SRC to the translocator SEC61C SRCPC and SRC dissociation (KLMA_10811_co_translation_TC_sec_SEC61C_complex)
   2 H2O + 2 GTP + KLMA 10811 translocate 2 → H+ + 2 phosphate + 2 GDP + KLMA 10811 translocate 3  (cytoplasm)

12633. Biding of KLMA_10811-SRPC-SRC to the translocator SEC61C alternative SRCPC and SRC dissociation (KLMA_10811_co_translation_TC_sec_SSH1C_complex)
   2 H2O + 2 GTP + KLMA 10811 translocate 2 → H+ + 2 phosphate + 2 GDP + KLMA 10811 translocate 3  (cytoplasm)

12634. KLMA_10818 folding into c (KLMA_10818_folding_c)
   KLMA 10818 peptide → KLMA 10818 folding  (cytoplasm)

12635. KLMA_10818 Misfolding (KLMA_10818_misfold_c)
   KLMA 10818 folding → KLMA 10818 misfolding  (cytoplasm)

12636. KLMA_10818 Misfolding (KLMA_10818_degradation_misfolding_c)
   KLMA 10818 misfolding → KLMA 10818 subunit  (cytoplasm)

12637. r_KLMA_10818_subunit_degradation
   273 ATP + 273 H2O + KLMA 10818 subunit → 273 H+ + 273 ADP + 273 phosphate + 8 L-glycine + 13 L-serine + 16 L-glutamate + 14 L-glutamine + 8 L-aspartate + 9 L-alanine + 15 L-asparagine + 6 L-arginine + 9 L-threonine + 4 L-cysteine + L-tryptophan + 6 L-methionine + 20 L-leucine + 13 L-valine + 15 L-isoleucine + 14 L-lysine + 14 L-proline + 5 L-histidine + 15 L-phenylalanine + 6 L-tyrosine  (cytoplasm)

12638. KLMA_10819 folding into c (KLMA_10819_folding_c)
   KLMA 10819 peptide → KLMA 10819 folding  (cytoplasm)

12639. KLMA_10819 Misfolding (KLMA_10819_misfold_c)
   KLMA 10819 folding → KLMA 10819 misfolding  (cytoplasm)

12640. KLMA_10819 Misfolding (KLMA_10819_degradation_misfolding_c)
   KLMA 10819 misfolding → KLMA 10819 subunit  (cytoplasm)

12641. r_KLMA_10819_subunit_degradation
   574 ATP + 574 H2O + KLMA 10819 subunit → 574 H+ + 574 ADP + 574 phosphate + 28 L-glycine + 34 L-serine + 33 L-glutamate + 16 L-glutamine + 22 L-aspartate + 31 L-alanine + 20 L-asparagine + 14 L-arginine + 20 L-threonine + 7 L-cysteine + 8 L-tryptophan + 9 L-methionine + 41 L-leucine + 30 L-valine + 34 L-isoleucine + 30 L-lysine + 11 L-proline + 14 L-histidine + 21 L-phenylalanine + 20 L-tyrosine  (cytoplasm)

12642. KLMA_10831 signal peptide recognition (KLMA_10831_co_translation_TC_sec_SRPC_complex)
   KLMA 10831 peptide → KLMA 10831 translocate 1  (cytoplasm)

12643. KLMA_10831 signal peptide recognition (KLMA_10831_co_translation_TC_sec_SRC_complex)
   KLMA 10831 translocate 1 → KLMA 10831 translocate 2  (cytoplasm)

12644. Biding of KLMA_10831-SRPC-SRC to the translocator SEC61C SRCPC and SRC dissociation (KLMA_10831_co_translation_TC_sec_SEC61C_complex)
   2 H2O + 2 GTP + KLMA 10831 translocate 2 → H+ + 2 phosphate + 2 GDP + KLMA 10831 translocate 3  (cytoplasm)

12645. Biding of KLMA_10831-SRPC-SRC to the translocator SEC61C alternative SRCPC and SRC dissociation (KLMA_10831_co_translation_TC_sec_SSH1C_complex)
   2 H2O + 2 GTP + KLMA 10831 translocate 2 → H+ + 2 phosphate + 2 GDP + KLMA 10831 translocate 3  (cytoplasm)

12646. KLMA_10832 folding into c (KLMA_10832_folding_c)
   KLMA 10832 peptide → KLMA 10832 folding  (cytoplasm)

12647. KLMA_10832 Misfolding (KLMA_10832_misfold_c)
   KLMA 10832 folding → KLMA 10832 misfolding  (cytoplasm)

12648. KLMA_10832 Misfolding (KLMA_10832_degradation_misfolding_c)
   KLMA 10832 misfolding → KLMA 10832 subunit  (cytoplasm)

12649. r_KLMA_10832_subunit_degradation
   409 ATP + 409 H2O + KLMA 10832 subunit → 409 H+ + 409 ADP + 409 phosphate + 27 L-glycine + 22 L-serine + 20 L-glutamate + 11 L-glutamine + 15 L-aspartate + 20 L-alanine + 17 L-asparagine + 10 L-arginine + 15 L-threonine + 4 L-cysteine + 10 L-methionine + 28 L-leucine + 20 L-valine + 22 L-isoleucine + 23 L-lysine + 17 L-proline + 4 L-histidine + 19 L-phenylalanine + 12 L-tyrosine  (cytoplasm)

12650. KLMA_10834 signal peptide recognition (KLMA_10834_co_translation_TC_sec_SRPC_complex)
   KLMA 10834 peptide → KLMA 10834 translocate 1  (cytoplasm)

12651. KLMA_10834 signal peptide recognition (KLMA_10834_co_translation_TC_sec_SRC_complex)
   KLMA 10834 translocate 1 → KLMA 10834 translocate 2  (cytoplasm)

12652. Biding of KLMA_10834-SRPC-SRC to the translocator SEC61C SRCPC and SRC dissociation (KLMA_10834_co_translation_TC_sec_SEC61C_complex)
   2 H2O + 2 GTP + KLMA 10834 translocate 2 → H+ + 2 phosphate + 2 GDP + KLMA 10834 translocate 3  (cytoplasm)

12653. Biding of KLMA_10834-SRPC-SRC to the translocator SEC61C alternative SRCPC and SRC dissociation (KLMA_10834_co_translation_TC_sec_SSH1C_complex)
   2 H2O + 2 GTP + KLMA 10834 translocate 2 → H+ + 2 phosphate + 2 GDP + KLMA 10834 translocate 3  (cytoplasm)

12654. KLMA_10836_Post_translation_PSTA_sec_RAC_complex
   KLMA 10836 peptide → KLMA 10836 translocate 1  (cytoplasm)

12655. KLMA_10836_Post_translation_PSTA_sec_Ssa1_Ydj1_Snl1_complex
   ATP + H2O + KLMA 10836 translocate 1 → H+ + ADP + phosphate + KLMA 10836 translocate 2  (cytoplasm)

12656. KLMA_10836_Post_translation_PSTA_sec_SEC61SEC63C_complex
   KLMA 10836 translocate 2 → KLMA 10836 translocate 3  (cytoplasm)

12657. KLMA_20004_Post_translation_PSTA_sec_RAC_complex
   KLMA 20004 peptide → KLMA 20004 translocate 1  (cytoplasm)

12658. KLMA_20004_Post_translation_PSTA_sec_Ssa1_Ydj1_Snl1_complex
   ATP + H2O + KLMA 20004 translocate 1 → H+ + ADP + phosphate + KLMA 20004 translocate 2  (cytoplasm)

12659. KLMA_20004_Post_translation_PSTA_sec_SEC61SEC63C_complex
   KLMA 20004 translocate 2 → KLMA 20004 translocate 3  (cytoplasm)

12660. KLMA_20008 signal peptide recognition (KLMA_20008_co_translation_TC_sec_SRPC_complex)
   KLMA 20008 peptide → KLMA 20008 translocate 1  (cytoplasm)

12661. KLMA_20008 signal peptide recognition (KLMA_20008_co_translation_TC_sec_SRC_complex)
   KLMA 20008 translocate 1 → KLMA 20008 translocate 2  (cytoplasm)

12662. Biding of KLMA_20008-SRPC-SRC to the translocator SEC61C SRCPC and SRC dissociation (KLMA_20008_co_translation_TC_sec_SEC61C_complex)
   2 H2O + 2 GTP + KLMA 20008 translocate 2 → H+ + 2 phosphate + 2 GDP + KLMA 20008 translocate 3  (cytoplasm)

12663. Biding of KLMA_20008-SRPC-SRC to the translocator SEC61C alternative SRCPC and SRC dissociation (KLMA_20008_co_translation_TC_sec_SSH1C_complex)
   2 H2O + 2 GTP + KLMA 20008 translocate 2 → H+ + 2 phosphate + 2 GDP + KLMA 20008 translocate 3  (cytoplasm)

12664. KLMA_20009_Post_translation_PSTA_sec_RAC_complex
   KLMA 20009 peptide → KLMA 20009 translocate 1  (cytoplasm)

12665. KLMA_20009_Post_translation_PSTA_sec_Ssa1_Ydj1_Snl1_complex
   ATP + H2O + KLMA 20009 translocate 1 → H+ + ADP + phosphate + KLMA 20009 translocate 2  (cytoplasm)

12666. KLMA_20009_Post_translation_PSTA_sec_SEC61SEC63C_complex
   KLMA 20009 translocate 2 → KLMA 20009 translocate 3  (cytoplasm)

12667. KLMA_20023 folding into c (KLMA_20023_folding_c)
   KLMA 20023 peptide → KLMA 20023 folding  (cytoplasm)

12668. KLMA_20023 Misfolding (KLMA_20023_misfold_c)
   KLMA 20023 folding → KLMA 20023 misfolding  (cytoplasm)

12669. KLMA_20023 Misfolding (KLMA_20023_degradation_misfolding_c)
   KLMA 20023 misfolding → KLMA 20023 subunit  (cytoplasm)

12670. r_KLMA_20023_subunit_degradation
   1147 ATP + 1147 H2O + KLMA 20023 subunit → 1147 H+ + 1147 ADP + 1147 phosphate + 48 L-glycine + 72 L-serine + 60 L-glutamate + 38 L-glutamine + 54 L-aspartate + 54 L-alanine + 43 L-asparagine + 38 L-arginine + 46 L-threonine + 11 L-cysteine + 20 L-tryptophan + 18 L-methionine + 87 L-leucine + 55 L-valine + 56 L-isoleucine + 68 L-lysine + 37 L-proline + 16 L-histidine + 31 L-phenylalanine + 32 L-tyrosine  (cytoplasm)

12671. KLMA_20033_Post_translation_PSTA_sec_RAC_complex
   KLMA 20033 peptide → KLMA 20033 translocate 1  (cytoplasm)

12672. KLMA_20033_Post_translation_PSTA_sec_Ssa1_Ydj1_Snl1_complex
   ATP + H2O + KLMA 20033 translocate 1 → H+ + ADP + phosphate + KLMA 20033 translocate 2  (cytoplasm)

12673. KLMA_20033_Post_translation_PSTA_sec_SEC61SEC63C_complex
   KLMA 20033 translocate 2 → KLMA 20033 translocate 3  (cytoplasm)

12674. KLMA_20042 folding into c (KLMA_20042_folding_c)
   KLMA 20042 peptide → KLMA 20042 folding  (cytoplasm)

12675. KLMA_20042 Misfolding (KLMA_20042_misfold_c)
   KLMA 20042 folding → KLMA 20042 misfolding  (cytoplasm)

12676. KLMA_20042 Misfolding (KLMA_20042_degradation_misfolding_c)
   KLMA 20042 misfolding → KLMA 20042 subunit  (cytoplasm)

12677. r_KLMA_20042_subunit_degradation
   679 ATP + 679 H2O + KLMA 20042 subunit → 679 H+ + 679 ADP + 679 phosphate + 35 L-glycine + 34 L-serine + 33 L-glutamate + 16 L-glutamine + 34 L-aspartate + 38 L-alanine + 25 L-asparagine + 27 L-arginine + 30 L-threonine + 4 L-cysteine + 5 L-tryptophan + 12 L-methionine + 44 L-leucine + 40 L-valine + 31 L-isoleucine + 29 L-lysine + 34 L-proline + 17 L-histidine + 21 L-phenylalanine + 15 L-tyrosine  (cytoplasm)

12678. KLMA_20046 folding into c (KLMA_20046_folding_c)
   KLMA 20046 peptide → KLMA 20046 folding  (cytoplasm)

12679. KLMA_20046 Misfolding (KLMA_20046_misfold_c)
   KLMA 20046 folding → KLMA 20046 misfolding  (cytoplasm)

12680. KLMA_20046 Misfolding (KLMA_20046_degradation_misfolding_c)
   KLMA 20046 misfolding → KLMA 20046 subunit  (cytoplasm)

12681. r_KLMA_20046_subunit_degradation
   921 ATP + 921 H2O + KLMA 20046 subunit → 921 H+ + 921 ADP + 921 phosphate + 70 L-glycine + 47 L-serine + 48 L-glutamate + 30 L-glutamine + 37 L-aspartate + 62 L-alanine + 22 L-asparagine + 31 L-arginine + 38 L-threonine + 5 L-cysteine + 5 L-tryptophan + 12 L-methionine + 62 L-leucine + 62 L-valine + 40 L-isoleucine + 42 L-lysine + 31 L-proline + 19 L-histidine + 28 L-phenylalanine + 19 L-tyrosine  (cytoplasm)

12682. KLMA_20048_Post_translation_PSTA_sec_RAC_complex
   KLMA 20048 peptide → KLMA 20048 translocate 1  (cytoplasm)

12683. KLMA_20048_Post_translation_PSTA_sec_Ssa1_Ydj1_Snl1_complex
   ATP + H2O + KLMA 20048 translocate 1 → H+ + ADP + phosphate + KLMA 20048 translocate 2  (cytoplasm)

12684. KLMA_20048_Post_translation_PSTA_sec_SEC61SEC63C_complex
   KLMA 20048 translocate 2 → KLMA 20048 translocate 3  (cytoplasm)

12685. KLMA_20050 folding into c (KLMA_20050_folding_c)
   KLMA 20050 peptide → KLMA 20050 folding  (cytoplasm)

12686. KLMA_20050 Misfolding (KLMA_20050_misfold_c)
   KLMA 20050 folding → KLMA 20050 misfolding  (cytoplasm)

12687. KLMA_20050 Misfolding (KLMA_20050_degradation_misfolding_c)
   KLMA 20050 misfolding → KLMA 20050 subunit  (cytoplasm)

12688. r_KLMA_20050_subunit_degradation
   447 ATP + 447 H2O + KLMA 20050 subunit → 447 H+ + 447 ADP + 447 phosphate + 18 L-glycine + 22 L-serine + 29 L-glutamate + 18 L-glutamine + 29 L-aspartate + 17 L-alanine + 17 L-asparagine + 15 L-arginine + 10 L-threonine + 3 L-cysteine + 5 L-tryptophan + 12 L-methionine + 25 L-leucine + 11 L-valine + 21 L-isoleucine + 32 L-lysine + 12 L-proline + 14 L-histidine + 15 L-phenylalanine + 20 L-tyrosine  (cytoplasm)

12689. KLMA_20074 folding into c (KLMA_20074_folding_c)
   KLMA 20074 peptide → KLMA 20074 folding  (cytoplasm)

12690. KLMA_20074 Misfolding (KLMA_20074_misfold_c)
   KLMA 20074 folding → KLMA 20074 misfolding  (cytoplasm)

12691. KLMA_20074 Misfolding (KLMA_20074_degradation_misfolding_c)
   KLMA 20074 misfolding → KLMA 20074 subunit  (cytoplasm)

12692. r_KLMA_20074_subunit_degradation
   1470 ATP + 1470 H2O + KLMA 20074 subunit → 1470 H+ + 1470 ADP + 1470 phosphate + 68 L-glycine + 134 L-serine + 82 L-glutamate + 49 L-glutamine + 55 L-aspartate + 62 L-alanine + 60 L-asparagine + 50 L-arginine + 43 L-threonine + 11 L-cysteine + 13 L-tryptophan + 25 L-methionine + 95 L-leucine + 92 L-valine + 61 L-isoleucine + 61 L-lysine + 61 L-proline + 34 L-histidine + 50 L-phenylalanine + 26 L-tyrosine  (cytoplasm)

12693. KLMA_20085 signal peptide recognition (KLMA_20085_co_translation_TC_sec_SRPC_complex)
   KLMA 20085 peptide → KLMA 20085 translocate 1  (cytoplasm)

12694. KLMA_20085 signal peptide recognition (KLMA_20085_co_translation_TC_sec_SRC_complex)
   KLMA 20085 translocate 1 → KLMA 20085 translocate 2  (cytoplasm)